One subsystem of AGORA2 Acinetobacter lwoffii CIP 70 31, a genome-scale metabolic model of Acinetobacter lwoffii CIP 70 31, version 2.01: 39 reactions and 56 genes.

1. 3-hydroxyisobutyryl-CoA hydrolase, EC 3.1.2.4
   (S)-3-Hydroxyisobutyryl-CoA + H2O => 3-hydroxy-2-methylpropanoate + CoA + H+  (cytosol)
   Genes: (F924_RS08055 or F924_RS01345) or (F924_RS08055 or F924_RS01345)

2. 3 hydroxyisobutyrate dehydrogenase, EC 1.1.1.31
   3-hydroxy-2-methylpropanoate + NAD+ => 2-methyl-3-oxopropanoate + H+ + NADH  (cytosol)
   Genes: (WP_004280285.1 or F924_RS13230 or F924_RS01325 or F924_RS00285) or (F924_RS07675 or F924_RS01195 or F924_RS14510 or F924_RS11465 or F924_RS17405) or (WP_004280285.1 or F924_RS13230 or F924_RS00285 or F924_RS01325)

3. methylmalonate-semialdehyde dehydrogenase, EC 1.2.1.27
   2-methyl-3-oxopropanoate + CoA + NAD+ => CO2 + NADH + Propanoyl-CoA  (cytosol)
   Genes: F924_RS01320

4. acyl-CoA dehydrogenase (Isobutiryl-CoA), EC 1.3.8.1
   2 isobutyryl-CoA(4-) + O2 => 2 2-Methylprop-2-enoyl-CoA + 2 H2O  (cytosol)
   Genes: F924_RS01335 or F924_RS01130 or WP_004278771.1 or F924_RS07670 or F924_RS13220 or F924_RS00435

5. 2-Methylpropanoyl-coa[c]:(acceptor) 2,3-oxidoreductase, EC 1.3.8.1, 1.3.8.7, 1.3.99.12
   FAD + isobutyryl-CoA(4-) <=> 2-Methylprop-2-enoyl-CoA + FADH2  (cytosol)
   Genes: F924_RS00430

6. L-2-aminohexanedioate:L-cysteine:L-valine ligase (AMP-forming, valine-inverting)
   L-2-aminoadipate(1-) + 3 ATP + L-cysteine + H2O + L-valine <=> 3 AMP + delta(L-2-Aminoadipyl)-L-cysteinyl-D-valine + 3 H+ + 3 Diphosphate  (cytosol)
   Genes: WP_004281308.1

7. dihydroxy-acid dehydratase (2,3-dihydroxy-3-methylbutanoate), EC 4.2.1.9
   (R)-2,3-Dihydroxy-3-methylbutanoate => 3-methyl-2-oxobutanoate + H2O  (cytosol)
   Genes: 1217667.3.2157.peg or 1217667.3.2159.peg

8. 3-methyl-2-oxobutanoate synthase, EC 2.3.3.13, 4.1.3.12
   3-Carboxy-3-hydroxy-4-methylpentanoate + CoA + H+ <=> 3-methyl-2-oxobutanoate + Acetyl-CoA + H2O  (cytosol)
   Genes: 1217667.3.387.peg

9. Valine Transaminase, EC 2.6.1.42, 2.6.1.6
   2-Oxoglutarate + L-valine <=> 3-methyl-2-oxobutanoate + L-glutamate  (cytosol)
   Genes: 1217667.3.468_18.peg

10. Isoleucine Transaminase, EC 2.6.1.42
   2-Oxoglutarate + L-isoleucine <=> 3-methyl-2-oxopentanoate + L-glutamate  (cytosol)
   Genes: 1217667.3.468_18.peg

11. 2-oxoisovalerate dehydrogenase (acylating; 3-methyl-2-oxopentanoate), EC 1.2.1.25
   3-methyl-2-oxopentanoate + CoA + NAD+ => 2-methylbutanoyl-CoA(4-) + CO2 + NADH  (cytosol)

12. (S)-2-methylbutanoyl-coa[c]:acceptor 2,3-oxidoreductase, EC 1.3.8.1, 1.3.8.7, 1.3.99.12
   2-methylbutanoyl-CoA(4-) + FAD <=> 2-methylcrotonoyl-CoA(4-) + FADH2  (cytosol)
   Genes: F924_RS00430

13. (S)-2-methylbutanoyl-CoA:oxygen 2,3-oxidoreductase, EC 1.3.8.1
   2 2-methylbutanoyl-CoA(4-) + O2 => 2 2-methylcrotonoyl-CoA(4-) + 2 H2O  (cytosol)
   Genes: (F924_RS08720 or F924_RS03505 or F924_RS01285 or F924_RS00565) or (F924_RS00435 or F924_RS13220 or F924_RS07670 or WP_004278771.1 or F924_RS01130 or F924_RS01335)

14. Leucine Transaminase, EC 2.6.1.42, 2.6.1.6, 2.6.1.67
   2-Oxoglutarate + L-leucine <=> 4-methyl-2-oxopentanoate + L-glutamate  (cytosol)
   Genes: 1217667.3.468_18.peg

15. 2-oxoisovalerate dehydrogenase (acylating; 4-methyl-2-oxopentaoate), EC 1.2.1.25
   4-methyl-2-oxopentanoate + CoA + NAD+ <=> CO2 + Isovaleryl-CoA + NADH  (cytosol)

16. 3-Methylbutanoyl-CoA:(acceptor) 2,3-oxidoreductase, EC 1.3.8.4
   FAD + Isovaleryl-CoA <=> 3-methylbut-2-enoyl-CoA(4-) + FADH2  (cytosol)
   Genes: F924_RS12540

17. Methylcrotonyl-CoA carboxylase, EC 6.4.1.4
   3-methylbut-2-enoyl-CoA(4-) + ATP + Bicarbonate <=> trans-3-methylglutaconyl-CoA(5-) + ADP + H+ + phosphate  (cytosol)
   Genes: F924_RS12555 or (F924_RS12545 and unknown gene)

18. (S)-3-Hydroxy-3-methylglutaryl-CoA hydro-lyase, EC 4.2.1.18
   Hydroxymethylglutaryl-CoA <=> trans-3-methylglutaconyl-CoA(5-) + H2O  (cytosol)
   Genes: F924_RS12550 or F924_RS12550

19. (2R,3S)-3-methylmalate:NAD+ oxidoreductase
   D-erythro-3-Methylmalate + NAD+ => 2-Oxobutanoate + CO2 + NADH  (cytosol)
   Genes: 1217667.3.293.peg

20. (S)-2-Aceto-2-hydroxybutanoate pyruvate-lyase (carboxylating), EC 2.2.1.6
   2-Oxobutanoate + Hydroxy ethyl Thiamin diphosphate <=> (S)-2-Aceto-2-hydroxybutanoate + Thiamine diphosphate  (cytosol)
   Genes: 1217667.3.427_6.peg or 1217667.3.428_7.peg

21. (S)-2-Aceto-2-hydroxybutanoate isomerase, EC 1.1.1.86, 5.4.99.3
   (S)-2-Aceto-2-hydroxybutanoate <=> (R)-3-Hydroxy-3-methyl-2-oxopentanoate  (cytosol)
   Genes: (WP_004278368.1 or F924_RS06920) or (WP_004278368.1 or F924_RS06920)

22. (R)-2,3-Dihydroxy-3-methylpentanoate:NADP+ oxidoreductase, EC 1.1.1.86
   (R)-2,3-Dihydroxy-3-methylpentanoate + NADP+ <=> (R)-3-Hydroxy-3-methyl-2-oxopentanoate + H+ + NADPH  (cytosol)
   Genes: (F924_RS06920 or WP_004278368.1) or (F924_RS06920 or WP_004278368.1)

23. ketol-acid reductoisomerase (2-Acetolactate), EC 1.1.1.86
   (S)-2-Aceto-2-hydroxybutanoate + H+ + NADPH <=> (R)-2,3-Dihydroxy-3-methylpentanoate + NADP+  (cytosol)
   Genes: 1217667.3.429.peg

24. Dihydroxy-acid dehydratase (2,3-dihydroxy-3-methylpentanoate), EC 4.2.1.9
   (R)-2,3-Dihydroxy-3-methylpentanoate => 3-methyl-2-oxopentanoate + H2O  (cytosol)
   Genes: 1217667.3.2157.peg or 1217667.3.2159.peg

25. pyruvatethiamin diphosphate acetaldehydetransferase, EC 2.2.1.6
   H+ + Pyruvate + Thiamine diphosphate => CO2 + Hydroxy ethyl Thiamin diphosphate  (cytosol)
   Genes: ((ilvN or F924_RS06915) and F924_RS06910) or F924_RS17010 or PYW33_RS12980

26. 2-Acetolactate pyruvate-lyase (carboxylating), EC 2.2.1.6
   (S)-2-Acetolactate + Thiamine diphosphate <=> Hydroxy ethyl Thiamin diphosphate + Pyruvate  (cytosol)
   Genes: 1217667.3.427_6.peg or 1217667.3.428_7.peg

27. acetolactate synthase, EC 2.2.1.6
   H+ + 2 Pyruvate => (S)-2-Acetolactate + CO2  (cytosol)
   Genes: PYW33_RS12980

28. (S)-2-Acetolactate isomerase, EC 5.4.99.3, 1.1.1.86
   (S)-2-Acetolactate <=> 2-Oxo-3-hydroxyisovalerate  (cytosol)
   Genes: 1217667.3.429.peg

29. ketol-acid reductoisomerase (2,3-dihydroxy-3-methylbutanoate), EC 1.1.1.86
   (R)-2,3-Dihydroxy-3-methylbutanoate + NADP+ <=> 2-Oxo-3-hydroxyisovalerate + H+ + NADPH  (cytosol)
   Genes: 1217667.3.429.peg

30. ketol-acid reductoisomerase (2,3-dihydroxy-3-methylbutanoate), EC 1.1.1.86
   (R)-2,3-Dihydroxy-3-methylbutanoate + NADP+ <=> (S)-2-Acetolactate + H+ + NADPH  (cytosol)
   Genes: 1217667.3.429.peg

31. Lipoamide synthase, EC 1.2.4.1
   S-Acetyldihydrolipoamide + Thiamine diphosphate => Hydroxy ethyl Thiamin diphosphate + lipoamide  (cytosol)
   Genes: F924_RS17010

32. 3-isopropylmalate dehydrogenase (EC 1.1.1.85)
   3-Carboxy-2-hydroxy-4-methylpentanoate + NAD+ <=> 3-Carboxy-4-methyl-2-oxopentanoate + H+ + NADH  (cytosol)
   Genes: 1217667.3.293.peg

33. 2-Oxo-4-methyl-3-carboxypentanoate decarboxylation, EC 1.1.1.85
   3-Carboxy-4-methyl-2-oxopentanoate + H+ => 4-methyl-2-oxopentanoate + CO2  (cytosol)

34. 3-isopropylmalate dehydratase, EC 4.2.1.33
   3-Carboxy-2-hydroxy-4-methylpentanoate <=> 2-Isopropylmaleate + H2O  (cytosol)
   Genes: 1217667.3.290_15.peg or 1217667.3.291_16.peg

35. 2-isopropylmalate hydratase, EC 4.2.1.33
   2-Isopropylmaleate + H2O <=> 3-Carboxy-3-hydroxy-4-methylpentanoate  (cytosol)
   Genes: 1217667.3.290_15.peg or 1217667.3.291_16.peg

36. 2-Methylacetyl-CoA thiolase, EC 2.3.1.16
   2-methylacetoacetyl-CoA(4-) + CoA => Acetyl-CoA + Propanoyl-CoA  (cytosol)
   Genes: F924_RS07875 or F924_RS11460 or F924_RS11430 or F924_RS15100 or F924_RS17400 or F924_RS00715

37. (2R,3S)-2-methylmalyl-CoA hydro-lyase (2-methylfumaryl-CoA-forming)
   L-erythro-3-Methylmalyl-CoA <=> H2O + H+ + Mesaconyl-CoA  (cytosol)
   Genes: WP_035341806.1 or F924_RS09720 or F924_RS01220 or F924_RS05030 or F924_RS17405 or F924_RS01340

38. methylmalonate-semialdehyde dehydrogenase (malonic semialdehyde), EC 1.2.1.27
   CoA + 3-oxopropanoate + NAD+ => Acetyl-CoA + CO2 + NADH  (cytosol)
   Genes: F924_RS01320

39. 3-oxoacid CoA-transferase (Succinyl-CoA: acetoacetate), EC 2.8.3.5
   Acetoacetate + Succinyl-CoA => Acetoacetyl-CoA + Succinate  (cytosol)

Subsystem: Valine, leucine, and isoleucine metabolism